Pathway: Sulfur metabolism - Enterobacter sp. SES19
KEGG pathway ente00920
Organism: Enterobacter sp. SES19 (Prokaryotes > Bacteria > Enterobacteria > Enterobacter)
Projected from a reference pathway through KEGG orthologs, so not all of it need apply to this organism.
Only part of this genome's gene assignments is listed here.
Class: Metabolism > Energy metabolism

Assimilatory sulfate reduction, sulfate => H2S (module M00176, complete in this genome)
Step 1: Sulfate <=> Adenylyl sulfate. ATP + Sulfate <=> Diphosphate + Adenylyl sulfate (R00529, EC 2.7.7.4). Catalysed by sulfate adenylyltransferase subunit 1: cysN (GXP72_18270); sulfate adenylyltransferase subunit 2: cysD (GXP72_18275).
Step 2: Adenylyl sulfate => 3'-Phosphoadenylyl sulfate. ATP + Adenylyl sulfate <=> ADP + 3'-Phosphoadenylyl sulfate (R00509, EC 2.7.1.25). Catalysed by adenylylsulfate kinase: cysC (GXP72_18265).
Step 3: 3'-Phosphoadenylyl sulfate => Sulfite. Thioredoxin + 3'-Phosphoadenylyl sulfate <=> Thioredoxin disulfide + Sulfite + Adenosine 3',5'-bisphosphate (R02021, EC 1.8.4.8). Catalysed by phosphoadenosine phosphosulfate reductase: cysH (GXP72_18290).
Step 4: Sulfite <=> Hydrogen sulfide. Hydrogen sulfide + 3 NADP+ + 3 H2O <=> Sulfite + 3 NADPH + 3 H+ (R00858, EC 1.8.1.2). Catalysed by sulfite reductase (NADPH) flavoprotein alpha-component: cysJ (GXP72_18300); sulfite reductase (NADPH) hemoprotein beta-component: cysI (GXP72_18295).

Further reactions
L-Serine => O-Acetyl-L-serine. L-Serine + Acetyl-CoA <=> O-Acetyl-L-serine + CoA (R00586, EC 2.3.1.30). Catalysed by serine O-acetyltransferase: cysE (GXP72_00760).
3'-Phosphoadenylyl sulfate => Adenylyl sulfate. 3'-Phosphoadenylyl sulfate + H2O <=> Adenylyl sulfate + Orthophosphate (R00508, EC 3.1.3.7). Catalysed by 3'(2'), 5'-bisphosphate nucleotidase: cysQ (GXP72_02365).
O-Succinyl-L-homoserine + Hydrogen sulfide => Succinate + L-Homocysteine. O-Succinyl-L-homoserine + Hydrogen sulfide <=> L-Homocysteine + Succinate (R01288, EC 2.5.1.48). Catalysed by cystathionine gamma-synthase: metB (GXP72_22200).
Hydrogen sulfide => Polysulfide. n Hydrogen sulfide + n Quinone <=> Polysulfide + n Hydroquinone (R10152, EC 1.8.5.4). Catalysed by sulfide:quinone oxidoreductase: GXP72_17000.
Dimethyl sulfoxide => Dimethyl sulfide. Dimethyl sulfide + Menaquinone + H2O <=> Dimethyl sulfoxide + Menaquinol (R09501, EC 1.8.5.3). Catalysed by anaerobic dimethyl sulfoxide reductase subunit A: dmsA (GXP72_07510); anaerobic dimethyl sulfoxide reductase subunit B: dmsB (GXP72_07515).
Thiosulfate => Sulfite. Thiosulfate + Cyanide ion <=> Sulfite + Thiocyanate (R01931, EC 2.8.1.1). Catalysed by thiosulfate/3-mercaptopyruvate sulfurtransferase: sseA (GXP72_17130); thiosulfate sulfurtransferase: glpE (GXP72_21275).
L-Homoserine => O-Succinyl-L-homoserine. Succinyl-CoA + L-Homoserine <=> CoA + O-Succinyl-L-homoserine (R01777, EC 2.3.1.46). Catalysed by homoserine O-succinyltransferase/O-acetyltransferase: metA (GXP72_01290).
Taurine => Sulfite. Taurine + 2-Oxoglutarate + Oxygen <=> Sulfite + Aminoacetaldehyde + Succinate + CO2 (R05320, EC 1.14.11.17). Catalysed by taurine dioxygenase: tauD (GXP72_04650).
Alkanesulfonate => Sulfite. Alkanesulfonate + Reduced FMN + Oxygen <=> Aldehyde + FMN + Sulfite + H2O (R07210, EC 1.14.14.5). Catalysed by alkanesulfonate monooxygenase: ssuD (GXP72_07695).
Methanesulfonic acid => Sulfite. Methanesulfonic acid + Reduced FMN + Oxygen <=> FMN + Sulfite + H2O + Formaldehyde (R10206, EC 1.14.14.34, 1.14.14.5). Catalysed by alkanesulfonate monooxygenase: ssuD.

Other genes on the map
cysT (GXP72_16575): sulfate/thiosulfate transport system permease protein [K02046]
tauB (GXP72_04640): taurine transport system ATP-binding protein [K10831; EC 7.6.2.7]
tauA (GXP72_04635): taurine transport system substrate-binding protein [K15551]
ssuC (GXP72_07690): sulfonate transport system permease protein [K15554]
ssuB (GXP72_07685): sulfonate transport system ATP-binding protein [K15555; EC 7.6.2.14]
GXP72_22300: sulfate ABC transporter substrate-binding protein [K23163]

Modules complete in this genome
Cysteine biosynthesis, serine => cysteine (M00021)
Assimilatory sulfate reduction, sulfate => H2S (M00176)
